Purine metabolism in Treponema succinifaciens (metagenomic species pangenome msp_0905c)
Subsystem of Gut microbiome atlas model msp_0905c, a genome-scale metabolic model of Treponema succinifaciens (metagenomic species pangenome msp_0905c). It holds 68 reactions.
The model file names no subsystems; reactions are grouped by the subsystem or pathway that their identifiers have in BiGG, VMH, KEGG or MetaCyc, so a group may be only a fragment of its pathway.

1. ATP phosphohydrolase (protein-secreting), EC 3.6.1.3, 3.6.1.5, 3.6.1.8, 3.6.1.15, 3.6.3.1, 3.6.3.2, 3.6.3.3, 3.6.3.4, 3.6.3.5, 3.6.3.6, 3.6.3.7, 3.6.3.8, 3.6.3.9, 3.6.3.10, 3.6.3.11, 3.6.3.12, 3.6.3.14, 3.6.3.15, 3.6.3.16, 3.6.3.17, 3.6.3.18, 3.6.3.19, 3.6.3.20, 3.6.3.21, 3.6.3.22, 3.6.3.23, 3.6.3.24, 3.6.3.25, 3.6.3.26, 3.6.3.27, 3.6.3.28, 3.6.3.29, 3.6.3.30, 3.6.3.31, 3.6.3.32, 3.6.3.33, 3.6.3.34, 3.6.3.35, 3.6.3.36, 3.6.3.37, 3.6.3.38, 3.6.3.39, 3.6.3.40, 3.6.3.41, 3.6.3.42, 3.6.3.43, 3.6.3.44, 3.6.3.46, 3.6.3.47, 3.6.3.48, 3.6.3.49, 3.6.3.50, 3.6.3.51, 3.6.3.52, 3.6.3.53, 3.6.4.1, 3.6.4.2, 3.6.4.3, 3.6.4.4, 3.6.4.5, 3.6.4.6, 3.6.4.7, 3.6.4.8, 3.6.4.9, 3.6.4.10, 3.6.4.11, 3.6.1.-
   H2O + ATP → ADP + Phosphate + H+  (cytosol)

2. ATP pyrophosphate-lyase (cyclizing), EC 4.6.1.1
   ATP → PPi + cAMP  (cytosol)

3. Adenosine 3',5'-phosphate 5'-nucleotidohydrolase, EC 3.1.4.17
   H2O + cAMP → AMP  (cytosol)

4. ATP:carbamate phosphotransferase, EC 2.7.2.2
   ATP + CO2 + NH3 ⇌ ADP + H+ + Carbamoylphosphate  (cytosol)

5. AMP phosphoribohydrolase, EC 3.2.2.4
   H2O + AMP ⇌ ribose-5-phosphate + Adenine  (cytosol)

6. AMP:pyrophosphate phosphoribosyltransferase, EC 2.4.2.7, 2.4.2.8
   PRPP + Adenine → PPi + AMP  (cytosol)

7. Adenine aminohydrolase, EC 3.5.4.2
   H2O + H+ + Adenine → NH3 + HYXN  (cytosol)

8. IMP:pyrophosphate phosphoribosyltransferase, EC 2.4.2.8
   PRPP + HYXN → PPi + IMP  (cytosol)

9. Inosine 5'-monophosphate phosphohydrolase, EC 3.1.3.5, 3.1.3.5
   H2O + IMP → Phosphate + H+ + Inosine  (cytosol)

10. inosine:orthophosphate ribosyltransferase, EC 2.4.2.1, 2.4.2.15
   Phosphate + H+ + Inosine ⇌ HYXN + Ribose 1-phosphate  (cytosol)

11. Xanthine:NAD+ oxidoreductase, EC 1.17.1.4, 1.1.1.204
   H2O + NAD + HYXN ⇌ NADH + H+ + XAN  (cytosol)

12. xanthine:NAD+ oxidoreductase, EC 1.17.1.4, 1.1.1.204
   H2O + NAD + XAN → NADH + H+ + Urate  (cytosol)

13. Xanthine:oxygen oxidoreductase, EC 1.17.3.2
   H2O + O2 + XAN → H2O2 + Urate  (cytosol)

14. XMP:pyrophosphate phosphoribosyltransferase, EC 2.4.2.22, 2.4.2.8
   PRPP + XAN → PPi + XMP  (cytosol)

15. IMP:NAD+ oxidoreductase, EC 1.1.1.205
   H2O + NAD + IMP ⇌ NADH + H+ + XMP  (cytosol)

16. Xanthosine-5'-phosphate:ammonia ligase (AMP-forming), EC 6.3.4.1, 6.3.5.2
   ATP + NH3 + XMP ⇌ PPi + AMP + H+ + GMP  (cytosol)

17. Guanosine 5'-monophosphate phosphohydrolase, EC 3.1.3.5, 3.1.3.5
   H2O + GMP → Phosphate + H+ + Guanosine  (cytosol)

18. guanosine:orthophosphate ribosyltransferase, EC 2.4.2.1, 2.4.2.15
   Phosphate + H+ + Guanosine ⇌ Guanine + Ribose 1-phosphate  (cytosol)

19. GMP:pyrophosphate phosphoribosyltransferase, EC 2.4.2.7, 2.4.2.8, 2.4.2.22
   PRPP + Guanine → PPi + GMP  (cytosol)

20. Deoxyguanosine:orthophosphate ribosyltransferase, EC 2.4.2.1, 2.4.2.4
   Phosphate + H+ + Deoxyguanosine ⇌ Guanine + deoxyribose-1-phosphate  (cytosol)

21. Deoxyadenosine:orthophosphate ribosyltransferase, EC 2.4.2.1, 2.4.2.4
   Phosphate + H+ + Deoxyadenosine ⇌ Adenine + deoxyribose-1-phosphate  (cytosol)

22. Adenosine:orthophosphate ribosyltransferase, EC 2.4.2.1
   Phosphate + H+ + Adenosine ⇌ Adenine + Ribose 1-phosphate  (cytosol)

23. Xanthosine:orthophosphate ribosyltransferase, EC 2.4.2.1
   Phosphate + H+ + Xanthosine ⇌ XAN + Ribose 1-phosphate  (cytosol)

24. Deoxyinosine:orthophosphate ribosyltransferase, EC 2.4.2.1, 2.4.2.4
   Phosphate + H+ + Deoxyinosine ⇌ HYXN + deoxyribose-1-phosphate  (cytosol)

25. Hypoxanthine:oxygen oxidoreductase, EC 1.17.3.2
   H2O + O2 + HYXN → H2O2 + XAN  (cytosol)

26. Xanthosine-5'-phosphate:L-glutamine amido-ligase (AMP-forming), EC 6.3.5.2
   H2O + ATP + L-Glutamine + XMP → PPi + AMP + L-Glutamate + H+ + GMP  (cytosol)

27. Xanthosine 5'-phosphate phosphohydrolase, EC 3.1.3.5, 3.1.3.5
   H2O + XMP → Phosphate + H+ + Xanthosine  (cytosol)

28. IMP 1,2-hydrolase (decyclizing), EC 3.5.4.10
   H2O + IMP ⇌ FAICAR  (cytosol)

29. IMP:L-aspartate ligase (GDP-forming), EC 6.3.4.4
   GTP + L-Aspartate + IMP ⇌ Phosphate + GDP + 2 H+ + Adenylosuccinate  (cytosol)

30. N6-(1,2-Dicarboxyethyl)AMP AMP-lyase, EC 4.3.2.2
   Adenylosuccinate ⇌ AMP + Fumarate  (cytosol)

31. 1-(5'-Phosphoribosyl)-5-amino-4-(N-succinocarboxamide)-imidazole, EC 4.3.2.2
   SAICAR ⇌ Fumarate + AICAR  (cytosol)

32. 10-Formyltetrahydrofolate:5'-phosphoribosyl-5-amino-4-, EC 2.1.2.3
   10-Formyltetrahydrofolate + AICAR → Tetrahydrofolate + FAICAR  (cytosol)

33. Adenosine 5'-monophosphate phosphohydrolase, EC 3.1.3.5, 3.1.3.5
   H2O + AMP → Phosphate + H+ + Adenosine  (cytosol)

34. Adenosine aminohydrolase, EC 3.5.4.4
   H2O + H+ + Adenosine → NH3 + Inosine  (cytosol)

35. ATP:nucleoside-diphosphate phosphatransferase, EC 2.7.4.6
   ATP + GDP ⇌ ADP + GTP  (cytosol)

36. ATP:nucleoside-diphosphate phosphatransferase, EC 2.7.4.6
   ATP + NDP ⇌ ADP + NTP  (cytosol)

37. Guanosine 5'-triphosphate pyrophosphohydrolase, EC 3.6.1.8, 3.6.1.19
   H2O + GTP → PPi + GMP  (cytosol)

38. ATP:GTP 3'-pyrophosphotransferase, EC 2.7.6.5
   ATP + GTP → AMP + Guanosine 5'-triphosphate,3'-diphosphate  (cytosol)

39. Guanosine 3'-diphosphate 5'-triphosphate 5'-phosphohydrolase, EC 3.6.1.11, 3.6.1.40
   H2O + Guanosine 5'-triphosphate,3'-diphosphate → Phosphate + H+ + Guanosine 3',5'-bis(diphosphate)  (cytosol)

40. Guanosine-3',5'-bis(diphosphate) 3'-pyrophosphohydrolase, EC 3.1.7.2
   H2O + Guanosine 3',5'-bis(diphosphate) → PPi + GDP  (cytosol)

41. GTP:pyruvate O2-phosphotransferase, EC 2.7.1.40
   GDP + Phosphoenolpyruvate → Pyruvate + GTP  (cytosol)

42. GTP pyrophosphate-lyase (cyclizing), EC 4.6.1.1, 4.6.1.2
   GTP → PPi + cGMP  (cytosol)

43. ATP:sulfate adenylyltransferase, EC 2.7.7.4
   ATP + Sulfate + H+ → PPi + APS  (cytosol)

44. ATP:nucleoside-diphosphate phosphatransferase, EC 2.7.4.6
   ATP + IDP ⇌ ADP + ITP  (cytosol)

45. Inosine 5'-triphosphate pyrophosphohydrolase, EC 3.6.1.8, 3.6.1.19
   H2O + ITP → PPi + IMP  (cytosol)

46. ADPribose ribophosphohydrolase, EC 3.6.1.13
   H2O + ADPribose → AMP + ribose-5-phosphate  (cytosol)

47. 5-Phosphoribosylamine:pyrophosphate phosphoribosyltransferase, EC 2.4.2.14
   H2O + L-Glutamine + PRPP → PPi + L-Glutamate + 5-Phosphoribosylamine  (cytosol)

48. 5-Phospho-D-ribosylamine:glycine ligase (ADP-forming), EC 6.3.4.13
   ATP + Glycine + 5-Phosphoribosylamine → ADP + Phosphate + H+ + GAR  (cytosol)

49. 10-Formyltetrahydrofolate:5'-phosphoribosylglycinamide, EC 2.1.2.2
   10-Formyltetrahydrofolate + GAR → H+ + Tetrahydrofolate + N-Formyl-GAR  (cytosol)

50. 5'-Phosphoribosylformylglycinamide:L-glutamine amido-ligase, EC 6.3.5.3
   H2O + ATP + L-Glutamine + N-Formyl-GAR → ADP + Phosphate + L-Glutamate + H+ + 5'-Phosphoribosylformylglycinamidine  (cytosol)

51. 2-(Formamido)-N1-(5-phosphoribosyl)acetamidine cyclo-ligase, EC 6.3.3.1
   ATP + 5'-Phosphoribosylformylglycinamidine ⇌ ADP + Phosphate + H+ + AIR  (cytosol)

52. ATP:nucleoside-diphosphate phosphatransferase, EC 2.7.4.6
   ATP + dGDP ⇌ ADP + dGTP  (cytosol)

53. 2'-Deoxyguanosine 5'-triphosphate pyrophosphohydrolase, EC 3.6.1.19
   H2O + dGTP → PPi + dGMP  (cytosol)

54. 2'-Deoxyguanosine 5'-monophosphate phosphohydrolase, EC 3.1.3.5, 3.1.3.5
   H2O + dGMP → Phosphate + H+ + Deoxyguanosine  (cytosol)

55. dGTP triphosphohydrolase, EC 3.1.5.1
   H+ + Deoxyguanosine + Triphosphate → H2O + dGTP  (cytosol)

56. dATP:pyruvate O2-phosphotransferase, EC 2.7.1.40
   Phosphoenolpyruvate + dGDP → Pyruvate + dGTP  (cytosol)

57. Deoxyadenosine aminohydrolase, EC 3.5.4.4
   H2O + H+ + Deoxyadenosine → NH3 + Deoxyinosine  (cytosol)

58. XTP pyrophosphohydrolase, EC 3.6.1.19
   H2O + XTP → PPi + XMP  (cytosol)

59. ATP:nucleoside-diphosphate phosphatransferase, EC 2.7.4.6
   ATP + dIDP ⇌ ADP + dITP  (cytosol)

60. 2'-Deoxyinosine-5'-triphosphate pyrophosphohydrolase, EC 3.6.1.19
   H2O + dITP → PPi + dIMP  (cytosol)

61. 2',3'-Cyclic AMP 3'-nucleotidohydrolase, EC 3.1.4.16
   H2O + 2',3'-Cyclic AMP → 3'-AMP  (cytosol)

62. 3'-Adenosine monophosphate phosphohydrolase, EC 3.1.3.6
   H2O + 3'-AMP → Phosphate + H+ + Adenosine  (cytosol)

63. 1-(5'-Phosphoribosyl)-5-amino-4-imidazolecarboxamide:pyrophosphate, EC 2.4.2.7
   PRPP + 5-Amino-4-imidazolecarboxyamide → PPi + AICAR  (cytosol)

64. 1-(5-Phosphoribosyl)-5-amino-4-carboxyimidazole:L-aspartate ligase, EC 6.3.2.6
   ATP + L-Aspartate + 5'-Phosphoribosyl-4-carboxy-5-aminoimidazole → ADP + Phosphate + 2 H+ + SAICAR  (cytosol)

65. 2',3'-Cyclic GMP 3'-nucleotidohydrolase, EC 3.1.4.16
   H2O + 2',3'-Cyclic GMP → Gp  (cytosol)

66. Guanosine 3'-phosphate phosphohydrolase, EC 3.1.3.6
   H2O + Gp → Phosphate + H+ + Guanosine  (cytosol)

67. 5-carboxyamino-1-(5-phospho-D-ribosyl)imidazole carboxymutase, EC 5.4.99.18
   5'-Phosphoribosyl-4-carboxy-5-aminoimidazole → H+ + 5-phosphoribosyl-5-carboxyaminoimidazole  (cytosol)

68. Ribonucleotide reductase: GTP, EC 1.17.4.2
   GTP + trdrd → H2O + dGTP + trdox  (cytosol)